Transport, Outer Membrane Porin in an organism or community that the file does not name
Subsystem of lane821s003043_bin.1.s (franciscozorrilla/soil_auxo), a genome-scale metabolic model of an organism or community that the file does not name. It holds 79 reactions.
The model file names no subsystems; reactions are grouped by the subsystem or pathway that their identifiers have in BiGG, VMH, KEGG or MetaCyc, so a group may be only a fragment of its pathway.

reaction | equation | compartment | EC | gene rule | PMID
23cAMP transport via diffusion (extracellular to periplasm) | 2',3'-Cyclic AMP [extracellular space] ⇌ 2',3'-Cyclic AMP [periplasm] | several | - | - | -
23cCMP transport via diffusion (extracellular to periplasm) | 2',3'-Cyclic CMP [extracellular space] ⇌ 2',3'-Cyclic CMP [periplasm] | several | - | - | -
23cGMP transport via diffusion (extracellular to periplasm) | 2',3'-Cyclic GMP [extracellular space] ⇌ 2',3'-Cyclic GMP [periplasm] | several | - | - | -
23cUMP transport via diffusion (extracellular to periplasm) | 2',3'-Cyclic UMP [extracellular space] ⇌ 2',3'-Cyclic UMP [periplasm] | several | - | - | -
LalaDgluMdapDala (pentapeptide) transport via diffusion (extracellular to periplasm) | L-alanine-D-glutamate-meso-2,6-diaminoheptanedioate-D-alanine [extracellular space] ⇌ L-alanine-D-glutamate-meso-2,6-diaminoheptanedioate-D-alanine [periplasm] | several | - | - | -
N-Acetyl-D-glucosamine transport via diffusion (extracellular to periplasm) | N-Acetyl-D-glucosamine [extracellular space] ⇌ N-Acetyl-D-glucosamine [periplasm] | several | - | - | -
Acetate transport via diffusion (extracellular to periplasm) | Acetate [extracellular space] ⇌ Acetate [periplasm] | several | - | - | -
Adenine transport via diffusion (extracellular to periplasm) | Adenine [extracellular space] ⇌ Adenine [periplasm] | several | - | - | -
Agmatine transport via diffusion (extracellular to periplasm) | Agmatine [extracellular space] ⇌ Agmatine [periplasm] | several | - | - | -
L-alanine transport via diffusion (extracellular to periplasm) | L-Alanine [extracellular space] ⇌ L-Alanine [periplasm] | several | - | - | -
GlcNAc-anhMurNAc transport via diffusion (extracellular to periplasm) | N-Acetyl-D-glucosamine(anhydrous)N-Acetylmuramic acid [extracellular space] ⇌ N-Acetyl-D-glucosamine(anhydrous)N-Acetylmuramic acid [periplasm] | several | - | - | -
L-aspartate transport via diffusion (extracellular to periplasm) | L-Aspartate [extracellular space] ⇌ L-Aspartate [periplasm] | several | - | - | -
Butanesulfonate transport via diffusion (extracellular to periplasm) | Butanesulfonate [extracellular space] ⇌ Butanesulfonate [periplasm] | several | - | - | -
Butyrate transport via diffusion (extracellular to periplasm) | Butyrate (n-C4:0) [extracellular space] ⇌ Butyrate (n-C4:0) [periplasm] | several | - | - | -
Calcium (Ca+2) transport via diffusion (extracellular to periplasm) | Calcium [extracellular space] ⇌ Calcium [periplasm] | several | 3.6.3.8 | - | -
Cadmium (Cd+2) transport via diffusion (extracellular to periplasm) | Cadmium [extracellular space] ⇌ Cadmium [periplasm] | several | - | - | -
L-Cysteinylglycine transport via diffusion (extracellular to periplasm) | Cys Gly [extracellular space] ⇌ Cys Gly [periplasm] | several | - | - | -
Chitobiose transport via diffusion (extracellular to periplasm) | N,N'-diacetylchitobiose [extracellular space] ⇌ N,N'-diacetylchitobiose [periplasm] | several | - | - | -
Chloramphenicol transport via diffusion (extracellular to periplasm) | Chloramphenicol [extracellular space] ⇌ Chloramphenicol [periplasm] | several | - | - | -
CO2 transport via diffusion (extracellular to periplasm) | CO2 [extracellular space] ⇌ CO2 [periplasm] | several | - | none (spontaneous) | -
Copper (Cu+1) transport via diffusion (extracellular to periplasm) | Cu+ [extracellular space] ⇌ Cu+ [periplasm] | several | - | - | -
Cyanide transport via diffusion (extracellular to periplasm) | Hydrogen cyanide [extracellular space] ⇌ Hydrogen cyanide [periplasm] | several | - | - | -
L-cysteine transport via diffusion (extracellular to periplasm) | L-Cysteine [extracellular space] ⇌ L-Cysteine [periplasm] | several | - | - | -
Cytidine transport via diffusion (extracellular to periplasm) | Cytidine [extracellular space] ⇌ Cytidine [periplasm] | several | - | - | -
Decanoate transport via diffusion (extracellular to periplasm) | Decanoate (n-C10:0) [extracellular space] ⇌ Decanoate (n-C10:0) [periplasm] | several | - | - | -
Ethanesulfonate transport via diffusion (extracellular to periplasm) | Ethanesulfonate [extracellular space] ⇌ Ethanesulfonate [periplasm] | several | - | - | -
D-fructose transport via diffusion (extracellular to periplasm) | D-Fructose [extracellular space] ⇌ D-Fructose [periplasm] | several | - | - | -
Glycero-3-phosphocholine transport via diffusion (extracellular to periplasm) | Sn-Glycero-3-phosphocholine [extracellular space] ⇌ Sn-Glycero-3-phosphocholine [periplasm] | several | - | - | -
Glycero-3-phosphoethanolamine transport via diffusion (extracellular to periplasm) | Sn-Glycero-3-phosphoethanolamine [extracellular space] ⇌ Sn-Glycero-3-phosphoethanolamine [periplasm] | several | - | - | -
Glycerophoglycerol transport via diffusion (extracellular to periplasm) | Glycerophosphoglycerol [extracellular space] ⇌ Glycerophosphoglycerol [periplasm] | several | - | - | -
Glycero-3-phospho-1-inositol transport via diffusion (extracellular to periplasm) | Sn-Glycero-3-phospho-1-inositol [extracellular space] ⇌ Sn-Glycero-3-phospho-1-inositol [periplasm] | several | - | - | -
Glycerophosphserine transport via diffusion (extracellular to periplasm) | Glycerophosphoserine [extracellular space] ⇌ Glycerophosphoserine [periplasm] | several | - | - | -
D-gluconate transport via diffusion (extracellular to periplasm) | D-Gluconate [extracellular space] ⇌ D-Gluconate [periplasm] | several | - | - | -
D-glucuronat transport via diffusion (extracellular to periplasm) | D-Glucuronate [extracellular space] ⇌ D-Glucuronate [periplasm] | several | - | - | -
L-glutamine transport via diffusion (extracellular to periplasm) | L-Glutamine [extracellular space] ⇌ L-Glutamine [periplasm] | several | - | - | -
L-glutamate transport via diffusion (extracellular to periplasm) | L-Glutamate [extracellular space] ⇌ L-Glutamate [periplasm] | several | - | - | -
Glycine betaine transport via diffusion (extracellular to periplasm) | Glycine betaine [extracellular space] ⇌ Glycine betaine [periplasm] | several | - | - | -
Glycerol-3-phosphate transport via diffusion (extracellular to periplasm) | Glycerol 3-phosphate [extracellular space] ⇌ Glycerol 3-phosphate [periplasm] | several | - | - | -
Guanosine transport via diffusion (extracellular to periplasm) | Guanosine [extracellular space] ⇌ Guanosine [periplasm] | several | - | - | -
H2O transport via diffusion (extracellular to periplasm) | H2O [extracellular space] ⇌ H2O [periplasm] | several | - | none (spontaneous) | -
Mercury (Hg+2) transport via diffusion (extracellular to periplasm) | Mercury charged 2 [extracellular space] ⇌ Mercury charged 2 [periplasm] | several | - | - | -
L-homoserine transport via diffusion (extracellular to periplasm) | L-Homoserine [extracellular space] ⇌ L-Homoserine [periplasm] | several | - | - | -
Hexanoate transport via diffusion (extracellular to periplasm) | Hexanoate (n-C6:0) [extracellular space] ⇌ Hexanoate (n-C6:0) [periplasm] | several | - | - | -
L-isoleucine transport via diffusion (extracellular to periplasm) | L-Isoleucine [extracellular space] ⇌ L-Isoleucine [periplasm] | several | - | - | -
Isethionate transport via diffusion (extracellular to periplasm) | Isethionic acid [extracellular space] ⇌ Isethionic acid [periplasm] | several | - | - | -
L-alanyl-D-glutamate transport via diffusion (extracellular to periplasm) | L-alanine-D-glutamate [extracellular space] ⇌ L-alanine-D-glutamate [periplasm] | several | - | - | -
L-alanyl-L-glutamate transport via diffusion (extracellular to periplasm) | L-alanine-L-glutamate [extracellular space] ⇌ L-alanine-L-glutamate [periplasm] | several | - | - | -
D-mannose transport via diffusion (extracellular to periplasm) | D-Mannose [extracellular space] ⇌ D-Mannose [periplasm] | several | - | - | -
D-methionine transport via diffusion (extracellular to periplasm) | D-Methionine [extracellular space] ⇌ D-Methionine [periplasm] | several | - | - | -
L-methionine transport via diffusion (extracellular to periplasm) | L-Methionine [extracellular space] ⇌ L-Methionine [periplasm] | several | - | - | -
Magnesium (Mg+2) transport via diffusion (extracellular to periplasm) | Magnesium [extracellular space] ⇌ Magnesium [periplasm] | several | - | - | -
Mannitol transport via diffusion (extracellular to periplasm) | D-Mannitol [extracellular space] ⇌ D-Mannitol [periplasm] | several | - | - | -
Ammonia transport via diffusion (extracellular to periplasm) | Ammonium [extracellular space] ⇌ Ammonium [periplasm] | several | - | none (spontaneous) | -
Nickel transport via diffusion (extracellular to periplasm) | Nickel [extracellular space] ⇌ Nickel [periplasm] | several | - | - | -
NMN transport via diffusion (extracellular to periplasm) | NMN [extracellular space] ⇌ NMN [periplasm] | several | - | - | -
Nitrite transport via diffusion (extracellular to periplasm) | Nitrite [extracellular space] ⇌ Nitrite [periplasm] | several | - | - | -
Nitrate transport via diffusion (extracellular to periplasm) | Nitrate [extracellular space] ⇌ Nitrate [periplasm] | several | - | - | -
Oxygen transport via diffusion (extracellular to periplasm) | O2 [extracellular space] ⇌ O2 [periplasm] | several | - | none (spontaneous) | -
Octanoate transport via diffusion (extracellular to periplasm) | Octanoate (n-C8:0) [extracellular space] ⇌ Octanoate (n-C8:0) [periplasm] | several | - | - | -
Ornithine transport via diffusion (extracellular to periplasm) | Ornithine [extracellular space] ⇌ Ornithine [periplasm] | several | - | - | -
Propionate transport via diffusion | Propionate (n-C3:0) [extracellular space] ⇌ Propionate (n-C3:0) [periplasm] | several | - | - | -
L-Prolinylglycine transport via diffusion (extracellular to periplasm) | L-Prolinylglycine [extracellular space] ⇌ L-Prolinylglycine [periplasm] | several | - | - | -
Pyruvate transport via diffusion (extracellular to periplasm) | Pyruvate [extracellular space] ⇌ Pyruvate [periplasm] | several | - | - | -
Ribose transport via diffusion (extracellular to periplasm) | D-Ribose [extracellular space] ⇌ D-Ribose [periplasm] | several | - | - | -
Selenate transport via diffusion (extracellular to periplasm) | Selenate [extracellular space] ⇌ Selenate [periplasm] | several | - | - | -
Shikimate transport via diffusion (extracellular to periplasm) | Shikimate [extracellular space] ⇌ Shikimate [periplasm] | several | - | - | -
Selenite transport via diffusion (extracellular to periplasm) | Selenite [extracellular space] ⇌ Selenite [periplasm] | several | - | - | -
Sulfate transport via diffusion (extracellular to periplasm) | Sulfate [extracellular space] ⇌ Sulfate [periplasm] | several | - | - | -
Sucrose transport transport via diffusion (extracellular to periplasm) | Sucrose [extracellular space] ⇌ Sucrose [periplasm] | several | - | - | -
Sulfoaceate transport via diffusion (extracellular to periplasm) | Sulfoacetate [extracellular space] ⇌ Sulfoacetate [periplasm] | several | - | - | -
Thiocyanate transport via diffusion (extracellular to periplasm) | Thiocyanate [extracellular space] ⇌ Thiocyanate [periplasm] | several | - | - | -
Tetrathionate transport via diffusion extracellular to periplasm | Tetrathionate [extracellular space] ⇌ Tetrathionate [periplasm] | several | - | - | -
Trehalose transport via diffusion (extracellular to periplasm) | Trehalose [extracellular space] ⇌ Trehalose [periplasm] | several | - | - | -
Tetracycline transport via diffusion (extracellular to periplasm) | Tetracycline [extracellular space] ⇌ Tetracycline [periplasm] | several | - | - | -
L-valine transport via diffusion (extracellular to periplasm) | L-Valine [extracellular space] ⇌ L-Valine [periplasm] | several | - | - | -
Xanthine transport via diffusion (extracellular to periplasm) | Xanthine [extracellular space] ⇌ Xanthine [periplasm] | several | - | - | -
D-xylose transport via diffusion (extracellular to periplasm) | D-Xylose [extracellular space] ⇌ D-Xylose [periplasm] | several | - | - | -
Copper (Cu+2) transport via diffusion (extracellular to periplasm) | Copper [extracellular space] ⇌ Copper [periplasm] | several | - | - | -
Phosphate transport via diffusion (extracellular to periplasm) | Phosphate [extracellular space] ⇌ Phosphate [periplasm] | several | - | - | -